beta-Alanine metabolism in Bacillus anthracis str. Ames
Subsystem of Bacillus anthracis str. Ames (ModelSEED/ProjectNotebooks), a genome-scale metabolic model of Bacillus anthracis str. Ames. It holds 3 reactions and 4 genes.
The model file names no subsystems; reactions are grouped by the subsystem or pathway that their identifiers have in BiGG, VMH, KEGG or MetaCyc, so a group may be only a fragment of its pathway.

reaction | equation | compartment | EC | gene rule | PMID
3-Oxopropanoate:NAD+ oxidoreductase (decarboxylating, | NAD + CoA + 3-Oxopropanoate <=> CO2 + NADH + Acetyl-CoA | cytosol | 1.2.1.18, 1.2.1.27 | peg_2164 or peg_2313 | -
L-Aspartate 1-carboxy-lyase | H+ + L-Aspartate => beta-Alanine + CO2 | cytosol | 4.1.1.11, 4.1.1.15 | peg_1442 | -
(R)-Pantoate:beta-alanine ligase (AMP-forming) | beta-Alanine + Pantoate + ATP => PAN + AMP + PPi | cytosol | 6.3.2.1 | peg_1441 | -

Genes: peg_2164, peg_2313, peg_1442, peg_1441